One subsystem of Rhodosporidium toruloides-GEM_v1.3.0 (SysBioChalmers/MESBcourse), a genome-scale metabolic model of Rhodotorula toruloides NP11: 2736 reactions and 194 genes (part 3 of 17).
The model file names no subsystems; reactions are grouped by the subsystem or pathway that their identifiers have in BiGG, VMH, KEGG or MetaCyc, so a group may be only a fragment of its pathway.

reaction | equation | compartment | EC | gene rule | PMID
diacylglycerol acyltransferase (1-18:0, 2-18:2, 3-16:0), endoplasmic reticulum membrane | diglyceride (1-18:0, 2-18:2) [endoplasmic reticulum membrane] + 5.83636 prot_M7WPH1 [cytoplasm] + palmitoyl-CoA [endoplasmic reticulum membrane] => triglyceride (1-18:0, 2-18:2, 3-16:0) [endoplasmic reticulum membrane] + CoA [endoplasmic reticulum membrane] | several | - | RHTO_00726 | -
TAG (1-18:0, 2-18:2, 3-16:0) transport, ER membrane-lipid particle | triglyceride (1-18:0, 2-18:2, 3-16:0) [endoplasmic reticulum membrane] => triglyceride (1-18:0, 2-18:2, 3-16:0) [lipid particle] | several | - | - | -
TAG lipase (1-18:0, 2-18:2, 3-16:0), lipid particle | triglyceride (1-18:0, 2-18:2, 3-16:0) [lipid particle] + 0.00299628 prot_M7Y014 [cytoplasm] + H2O [lipid particle] => diglyceride (1-18:0, 2-18:2) [lipid particle] + H+ [lipid particle] + palmitate [lipid particle] | several | - | RHTO_00361 | -
DAG lipase (1-18:0, 2-18:2), lipid particle | diglyceride (1-18:0, 2-18:2) [lipid particle] + 0.00299628 prot_M7Y014 [cytoplasm] + H2O [lipid particle] => linoleate [lipid particle] + H+ [lipid particle] + 1-monoglyceride (18:0) [lipid particle] | several | - | RHTO_00361 | -
MAG lipase (1-18:0:0), lipid particle | 0.595046 prot_M7WQY0 [cytoplasm] + H2O [lipid particle] + 1-monoglyceride (18:0) [lipid particle] => H+ [lipid particle] + palmitate [lipid particle] + glycerol [lipid particle] | several | - | RHTO_03511 | -
1-monoglyceride (18:0) transport, ER membrane-lipid particle (reversible) | 1-monoglyceride (18:0) [lipid particle] => 1-monoglyceride (18:0) [endoplasmic reticulum membrane] | several | - | - | -
1-monoglyceride (18:0) transport, ER membrane-lipid particle | 1-monoglyceride (18:0) [endoplasmic reticulum membrane] => 1-monoglyceride (18:0) [lipid particle] | several | - | - | -
1-monoglyceride (18:0) transport, ER membrane-vacuolar membrane | 1-monoglyceride (18:0) [endoplasmic reticulum membrane] => 1-monoglyceride (18:0) [vacuolar membrane] | several | - | - | -
1-monoglyceride (18:0) transport, ER membrane-vacuolar membrane (reversible) | 1-monoglyceride (18:0) [vacuolar membrane] => 1-monoglyceride (18:0) [endoplasmic reticulum membrane] | several | - | - | -
1-monoglyceride (18:0) [endoplasmic reticulum membrane] SLIME rxn | 1-monoglyceride (18:0) [endoplasmic reticulum membrane] => 0.35856 1-monoglyceride backbone [lipid particle] + 0.28448 C18:0 chain [cytoplasm] | several | - | - | -
diacylglycerol acyltransferase (1-18:0, 2-18:2, 3-16:0), lipid particle | diglyceride (1-18:0, 2-18:2) [lipid particle] + 11.8164 prot_M7WKS9 [cytoplasm] + palmitoyl-CoA [lipid particle] => triglyceride (1-18:0, 2-18:2, 3-16:0) [lipid particle] + CoA [lipid particle] | several | - | RHTO_01962 | -
TAG (1-18:0, 2-18:2, 3-16:0) transport, ER membrane-lipid particle (reversible) | triglyceride (1-18:0, 2-18:2, 3-16:0) [lipid particle] => triglyceride (1-18:0, 2-18:2, 3-16:0) [endoplasmic reticulum membrane] | several | - | - | -
triglyceride (1-18:0, 2-18:2, 3-16:0) [endoplasmic reticulum membrane] SLIME rxn | triglyceride (1-18:0, 2-18:2, 3-16:0) [endoplasmic reticulum membrane] => 0.28044 C18:2 chain [cytoplasm] + 0.85939 triglyceride backbone [cytoplasm] + 0.25642 C16:0 chain [cytoplasm] + 0.28448 C18:0 chain [cytoplasm] | several | - | - | -
diacylglycerol acyltransferase (1-18:0, 2-18:2, 3-18:0), lipid particle | diglyceride (1-18:0, 2-18:2) [lipid particle] + 11.8164 prot_M7WKS9 [cytoplasm] + stearoyl-CoA [lipid particle] => triglyceride (1-18:0, 2-18:2, 3-18:0) [lipid particle] + CoA [lipid particle] | several | - | RHTO_01962 | -
TAG lipase (1-18:0, 2-18:2, 3-18:0), lipid particle | triglyceride (1-18:0, 2-18:2, 3-18:0) [lipid particle] + 0.00299628 prot_M7Y014 [cytoplasm] + H2O [lipid particle] => diglyceride (1-18:0, 2-18:2) [lipid particle] + H+ [lipid particle] + stearate [lipid particle] | several | - | RHTO_00361 | -
diacylglycerol acyltransferase (1-18:0, 2-18:2, 3-18:1), lipid particle | diglyceride (1-18:0, 2-18:2) [lipid particle] + 11.8164 prot_M7WKS9 [cytoplasm] + oleoyl-CoA [lipid particle] => triglyceride (1-18:0, 2-18:2, 3-18:1) [lipid particle] + CoA [lipid particle] | several | - | RHTO_01962 | -
TAG lipase (1-18:0, 2-18:2, 3-18:1), lipid particle | triglyceride (1-18:0, 2-18:2, 3-18:1) [lipid particle] + 0.00299628 prot_M7Y014 [cytoplasm] + H2O [lipid particle] => diglyceride (1-18:0, 2-18:2) [lipid particle] + H+ [lipid particle] + oleate [lipid particle] | several | - | RHTO_00361 | -
diglyceride (1-18:0, 2-18:2) transport, ER membrane-lipid particle (reversible) | diglyceride (1-18:0, 2-18:2) [lipid particle] => diglyceride (1-18:0, 2-18:2) [endoplasmic reticulum membrane] | several | - | - | -
diacylglycerol acyltransferase (1-18:0, 2-18:2, 3-16:0), endoplasmic reticulum membrane | diglyceride (1-18:0, 2-18:2) [endoplasmic reticulum membrane] + 11.8164 prot_M7WKS9 [cytoplasm] + palmitoyl-CoA [endoplasmic reticulum membrane] => triglyceride (1-18:0, 2-18:2, 3-16:0) [endoplasmic reticulum membrane] + CoA [endoplasmic reticulum membrane] | several | - | RHTO_01962 | -
diacylglycerol acyltransferase (1-18:0, 2-18:2, 3-18:0), endoplasmic reticulum membrane | diglyceride (1-18:0, 2-18:2) [endoplasmic reticulum membrane] + 5.94908 prot_M7WPH1 [cytoplasm] + stearoyl-CoA [endoplasmic reticulum membrane] => triglyceride (1-18:0, 2-18:2, 3-18:0) [endoplasmic reticulum membrane] + CoA [endoplasmic reticulum membrane] | several | - | RHTO_00726 | -
TAG (1-18:0, 2-18:2, 3-18:0) transport, ER membrane-lipid particle | triglyceride (1-18:0, 2-18:2, 3-18:0) [endoplasmic reticulum membrane] => triglyceride (1-18:0, 2-18:2, 3-18:0) [lipid particle] | several | - | - | -
TAG (1-18:0, 2-18:2, 3-18:0) transport, ER membrane-lipid particle (reversible) | triglyceride (1-18:0, 2-18:2, 3-18:0) [lipid particle] => triglyceride (1-18:0, 2-18:2, 3-18:0) [endoplasmic reticulum membrane] | several | - | - | -
triglyceride (1-18:0, 2-18:2, 3-18:0) [endoplasmic reticulum membrane] SLIME rxn | triglyceride (1-18:0, 2-18:2, 3-18:0) [endoplasmic reticulum membrane] => 0.28044 C18:2 chain [cytoplasm] + 0.88745 triglyceride backbone [cytoplasm] + 0.56896 C18:0 chain [cytoplasm] | several | - | - | -
diacylglycerol acyltransferase (1-18:0, 2-18:2, 3-18:0), endoplasmic reticulum membrane | diglyceride (1-18:0, 2-18:2) [endoplasmic reticulum membrane] + 11.8164 prot_M7WKS9 [cytoplasm] + stearoyl-CoA [endoplasmic reticulum membrane] => triglyceride (1-18:0, 2-18:2, 3-18:0) [endoplasmic reticulum membrane] + CoA [endoplasmic reticulum membrane] | several | - | RHTO_01962 | -
diacylglycerol acyltransferase (1-18:0, 2-18:2, 3-18:1), endoplasmic reticulum membrane | diglyceride (1-18:0, 2-18:2) [endoplasmic reticulum membrane] + 6.0439 prot_M7WPH1 [cytoplasm] + oleoyl-CoA [endoplasmic reticulum membrane] => triglyceride (1-18:0, 2-18:2, 3-18:1) [endoplasmic reticulum membrane] + CoA [endoplasmic reticulum membrane] | several | - | RHTO_00726 | -
TAG (1-18:0, 2-18:2, 3-18:1) transport, ER membrane-lipid particle | triglyceride (1-18:0, 2-18:2, 3-18:1) [endoplasmic reticulum membrane] => triglyceride (1-18:0, 2-18:2, 3-18:1) [lipid particle] | several | - | - | -
TAG (1-18:0, 2-18:2, 3-18:1) transport, ER membrane-lipid particle (reversible) | triglyceride (1-18:0, 2-18:2, 3-18:1) [lipid particle] => triglyceride (1-18:0, 2-18:2, 3-18:1) [endoplasmic reticulum membrane] | several | - | - | -
triglyceride (1-18:0, 2-18:2, 3-18:1) [endoplasmic reticulum membrane] SLIME rxn | triglyceride (1-18:0, 2-18:2, 3-18:1) [endoplasmic reticulum membrane] => 0.28044 C18:2 chain [cytoplasm] + 0.88543 triglyceride backbone [cytoplasm] + 0.28448 C18:0 chain [cytoplasm] + 0.28246 C18:1 chain [cytoplasm] | several | - | - | -
diacylglycerol acyltransferase (1-18:0, 2-18:2, 3-18:1), endoplasmic reticulum membrane | diglyceride (1-18:0, 2-18:2) [endoplasmic reticulum membrane] + 11.8164 prot_M7WKS9 [cytoplasm] + oleoyl-CoA [endoplasmic reticulum membrane] => triglyceride (1-18:0, 2-18:2, 3-18:1) [endoplasmic reticulum membrane] + CoA [endoplasmic reticulum membrane] | several | - | RHTO_01962 | -
ethanolaminephosphotransferase (1-18:0, 2-18:2), endoplasmic reticulum membrane | diglyceride (1-18:0, 2-18:2) [endoplasmic reticulum membrane] + 34.455 prot_M7X3I0 [cytoplasm] + CDP-ethanolamine [endoplasmic reticulum membrane] => phosphatidylethanolamine (1-18:0, 2-18:2) [endoplasmic reticulum membrane] + H+ [endoplasmic reticulum membrane] + CMP [endoplasmic reticulum membrane] | several | - | RHTO_06571 | -
PE (1-18:0, 2-18:2) diacylglycerol (1-16:0, 2-18:1) acyltransferase, endoplasmic reticulum membrane | phosphatidylethanolamine (1-18:0, 2-18:2) [endoplasmic reticulum membrane] + 1.17419 prot_M7WT53 [cytoplasm] + diglyceride (1-16:0, 2-18:1) [endoplasmic reticulum membrane] => triglyceride (1-16:0, 2-18:1, 3-18:2) [endoplasmic reticulum membrane] + 1-acylglycerophosphoethanolamine (18:0) [endoplasmic reticulum membrane] | several | - | RHTO_01945 | -
PE (1-18:0, 2-18:2) diacylglycerol (1-16:0, 2-18:1) acyltransferase, endoplasmic reticulum membrane (reversible) | triglyceride (1-16:0, 2-18:1, 3-18:2) [endoplasmic reticulum membrane] + 1.17419 prot_M7WT53 [cytoplasm] + 1-acylglycerophosphoethanolamine (18:0) [endoplasmic reticulum membrane] => phosphatidylethanolamine (1-18:0, 2-18:2) [endoplasmic reticulum membrane] + diglyceride (1-16:0, 2-18:1) [endoplasmic reticulum membrane] | several | - | RHTO_01945 | -
PE (1-18:0, 2-18:2) diacylglycerol (1-18:0, 2-18:1) acyltransferase, endoplasmic reticulum membrane | phosphatidylethanolamine (1-18:0, 2-18:2) [endoplasmic reticulum membrane] + 1.17419 prot_M7WT53 [cytoplasm] + diglyceride (1-18:0, 2-18:1) [endoplasmic reticulum membrane] => triglyceride (1-18:0, 2-18:1, 3-18:2) [endoplasmic reticulum membrane] + 1-acylglycerophosphoethanolamine (18:0) [endoplasmic reticulum membrane] | several | - | RHTO_01945 | -
PE (1-18:0, 2-18:2) diacylglycerol (1-18:0, 2-18:1) acyltransferase, endoplasmic reticulum membrane (reversible) | triglyceride (1-18:0, 2-18:1, 3-18:2) [endoplasmic reticulum membrane] + 1.17419 prot_M7WT53 [cytoplasm] + 1-acylglycerophosphoethanolamine (18:0) [endoplasmic reticulum membrane] => phosphatidylethanolamine (1-18:0, 2-18:2) [endoplasmic reticulum membrane] + diglyceride (1-18:0, 2-18:1) [endoplasmic reticulum membrane] | several | - | RHTO_01945 | -
PE (1-18:0, 2-18:2) diacylglycerol (1-18:0, 2-18:2) acyltransferase, endoplasmic reticulum membrane | diglyceride (1-18:0, 2-18:2) [endoplasmic reticulum membrane] + phosphatidylethanolamine (1-18:0, 2-18:2) [endoplasmic reticulum membrane] + 1.17419 prot_M7WT53 [cytoplasm] => triglyceride (1-18:0, 2-18:2, 3-18:2) [endoplasmic reticulum membrane] + 1-acylglycerophosphoethanolamine (18:0) [endoplasmic reticulum membrane] | several | - | RHTO_01945 | -
PE (1-18:0, 2-18:2) diacylglycerol (1-18:0, 2-18:2) acyltransferase, endoplasmic reticulum membrane (reversible) | triglyceride (1-18:0, 2-18:2, 3-18:2) [endoplasmic reticulum membrane] + 1.17419 prot_M7WT53 [cytoplasm] + 1-acylglycerophosphoethanolamine (18:0) [endoplasmic reticulum membrane] => diglyceride (1-18:0, 2-18:2) [endoplasmic reticulum membrane] + phosphatidylethanolamine (1-18:0, 2-18:2) [endoplasmic reticulum membrane] | several | - | RHTO_01945 | -
PC (1-18:0, 2-18:3) diacylglycerol (1-18:0, 2-18:2) acyltransferase, endoplasmic reticulum membrane | diglyceride (1-18:0, 2-18:2) [endoplasmic reticulum membrane] + phosphatidylcholine (1-18:0, 2-18:3) [endoplasmic reticulum membrane] + 1.17419 prot_M7WT53 [cytoplasm] => triglyceride (1-18:0, 2-18:2, 3-18:3) [endoplasmic reticulum membrane] + 1-acylglycerophosphocholine (18:0) [endoplasmic reticulum membrane] | several | - | RHTO_01945 | -
PE (1-18:0, 2-18:3) diacylglycerol (1-18:0, 2-18:2) acyltransferase, endoplasmic reticulum membrane (reversible) | triglyceride (1-18:0, 2-18:2, 3-18:3) [endoplasmic reticulum membrane] + 1.17419 prot_M7WT53 [cytoplasm] + 1-acylglycerophosphoethanolamine (18:0) [endoplasmic reticulum membrane] => diglyceride (1-18:0, 2-18:2) [endoplasmic reticulum membrane] + phosphatidylethanolamine (1-18:0, 2-18:3) [endoplasmic reticulum membrane] | several | - | RHTO_01945 | -
diglyceride (1-18:0, 2-18:2) transport, ER membrane-lipid particle | diglyceride (1-18:0, 2-18:2) [endoplasmic reticulum membrane] => diglyceride (1-18:0, 2-18:2) [lipid particle] | several | - | - | -
diglyceride (1-18:0, 2-18:2) transport, ER membrane-Golgi membrane | diglyceride (1-18:0, 2-18:2) [endoplasmic reticulum membrane] => diglyceride (1-18:0, 2-18:2) [Golgi membrane] | several | - | - | -
diglyceride (1-18:0, 2-18:2) transport, ER membrane-Golgi membrane (reversible) | diglyceride (1-18:0, 2-18:2) [Golgi membrane] => diglyceride (1-18:0, 2-18:2) [endoplasmic reticulum membrane] | several | - | - | -
diglyceride (1-18:0, 2-18:2) transport, ER membrane-mitochondrial membrane | diglyceride (1-18:0, 2-18:2) [endoplasmic reticulum membrane] => diglyceride (1-18:0, 2-18:2) [mitochondrial membrane] | several | - | - | -
diglyceride (1-18:0, 2-18:2) transport, ER membrane-mitochondrial membrane (reversible) | diglyceride (1-18:0, 2-18:2) [mitochondrial membrane] => diglyceride (1-18:0, 2-18:2) [endoplasmic reticulum membrane] | several | - | - | -
diglyceride (1-18:0, 2-18:2) transport, ER membrane-vacuolar membrane | diglyceride (1-18:0, 2-18:2) [endoplasmic reticulum membrane] => diglyceride (1-18:0, 2-18:2) [vacuolar membrane] | several | - | - | -
diglyceride (1-18:0, 2-18:2) transport, ER membrane-vacuolar membrane (reversible) | diglyceride (1-18:0, 2-18:2) [vacuolar membrane] => diglyceride (1-18:0, 2-18:2) [endoplasmic reticulum membrane] | several | - | - | -
diglyceride (1-18:0, 2-18:2) transport, ER membrane-nucleus | diglyceride (1-18:0, 2-18:2) [endoplasmic reticulum membrane] => diglyceride (1-18:0, 2-18:2) [nucleus] | several | - | - | -
diglyceride (1-18:0, 2-18:2) transport, ER membrane-nucleus (reversible) | diglyceride (1-18:0, 2-18:2) [nucleus] => diglyceride (1-18:0, 2-18:2) [endoplasmic reticulum membrane] | several | - | - | -
diglyceride (1-18:0, 2-18:2) transport, ER membrane-cytoplasm | diglyceride (1-18:0, 2-18:2) [endoplasmic reticulum membrane] => diglyceride (1-18:0, 2-18:2) [cytoplasm] | several | - | - | -
diglyceride (1-18:0, 2-18:2) transport, ER membrane-cytoplasm (reversible) | diglyceride (1-18:0, 2-18:2) [cytoplasm] => diglyceride (1-18:0, 2-18:2) [endoplasmic reticulum membrane] | several | - | - | -
diglyceride (1-18:0, 2-18:2) [endoplasmic reticulum membrane] SLIME rxn | diglyceride (1-18:0, 2-18:2) [endoplasmic reticulum membrane] => 0.28044 C18:2 chain [cytoplasm] + 0.62098 diglyceride backbone [endoplasmic reticulum membrane] + 0.28448 C18:0 chain [cytoplasm] | several | - | - | -
PE (1-18:0, 2-18:3) diacylglycerol (1-18:0, 2-18:3) acyltransferase, endoplasmic reticulum membrane | diglyceride (1-18:0, 2-18:3) [endoplasmic reticulum membrane] + phosphatidylethanolamine (1-18:0, 2-18:3) [endoplasmic reticulum membrane] + 1.17419 prot_M7WT53 [cytoplasm] => triglyceride (1-18:0, 2-18:3, 3-18:3) [endoplasmic reticulum membrane] + 1-acylglycerophosphoethanolamine (18:0) [endoplasmic reticulum membrane] | several | - | RHTO_01945 | -
PC (1-18:0, 2-18:3) diacylglycerol (1-18:0, 2-18:3) acyltransferase, endoplasmic reticulum membrane (reversible) | triglyceride (1-18:0, 2-18:3, 3-18:3) [endoplasmic reticulum membrane] + 1.17419 prot_M7WT53 [cytoplasm] + 1-acylglycerophosphocholine (18:0) [endoplasmic reticulum membrane] => diglyceride (1-18:0, 2-18:3) [endoplasmic reticulum membrane] + phosphatidylcholine (1-18:0, 2-18:3) [endoplasmic reticulum membrane] | several | - | RHTO_01945 | -
cholinephosphotransferase (1-18:0, 2-18:3), endoplasmic reticulum membrane | diglyceride (1-18:0, 2-18:3) [endoplasmic reticulum membrane] + 0.853198 prot_M7XZT2 [cytoplasm] + CDP-choline [endoplasmic reticulum membrane] => phosphatidylcholine (1-18:0, 2-18:3) [endoplasmic reticulum membrane] + H+ [endoplasmic reticulum membrane] + CMP [endoplasmic reticulum membrane] | several | - | RHTO_00276 | -
PC (1-18:0, 2-18:3) diacylglycerol (1-18:0, 2-18:3) acyltransferase, endoplasmic reticulum membrane | diglyceride (1-18:0, 2-18:3) [endoplasmic reticulum membrane] + phosphatidylcholine (1-18:0, 2-18:3) [endoplasmic reticulum membrane] + 1.17419 prot_M7WT53 [cytoplasm] => triglyceride (1-18:0, 2-18:3, 3-18:3) [endoplasmic reticulum membrane] + 1-acylglycerophosphocholine (18:0) [endoplasmic reticulum membrane] | several | - | RHTO_01945 | -
PE (1-18:0, 2-18:3) diacylglycerol (1-18:0, 2-18:3) acyltransferase, endoplasmic reticulum membrane (reversible) | triglyceride (1-18:0, 2-18:3, 3-18:3) [endoplasmic reticulum membrane] + 1.17419 prot_M7WT53 [cytoplasm] + 1-acylglycerophosphoethanolamine (18:0) [endoplasmic reticulum membrane] => diglyceride (1-18:0, 2-18:3) [endoplasmic reticulum membrane] + phosphatidylethanolamine (1-18:0, 2-18:3) [endoplasmic reticulum membrane] | several | - | RHTO_01945 | -
DAG kinase (1-18:0, 2-18:3), endoplasmic reticulum membrane | diglyceride (1-18:0, 2-18:3) [endoplasmic reticulum membrane] + 0.634393 prot_M7X0S9 [cytoplasm] + CTP [endoplasmic reticulum membrane] => phosphatidate (1-18:0, 2-18:3) [endoplasmic reticulum membrane] + H+ [endoplasmic reticulum membrane] + CDP [endoplasmic reticulum membrane] | several | - | RHTO_06970 | -
CDP-diacylglycerol synthase (1-18:0, 2-18:3), endoplasmic reticulum membrane | phosphatidate (1-18:0, 2-18:3) [endoplasmic reticulum membrane] + 2.21677 prot_M7XN88 [cytoplasm] + H+ [endoplasmic reticulum membrane] + CTP [endoplasmic reticulum membrane] => CDP-diacylglycerol (1-18:0, 2-18:3) [endoplasmic reticulum membrane] + diphosphate [endoplasmic reticulum membrane] | several | - | RHTO_01718 | -
CDP-diacylglycerol synthase (1-18:0, 2-18:3), endoplasmic reticulum membrane (reversible) | CDP-diacylglycerol (1-18:0, 2-18:3) [endoplasmic reticulum membrane] + 2.21677 prot_M7XN88 [cytoplasm] + diphosphate [endoplasmic reticulum membrane] => phosphatidate (1-18:0, 2-18:3) [endoplasmic reticulum membrane] + H+ [endoplasmic reticulum membrane] + CTP [endoplasmic reticulum membrane] | several | - | RHTO_01718 | -
PA phosphatase (1-18:0, 2-18:3), endoplasmic reticulum membrane | phosphatidate (1-18:0, 2-18:3) [endoplasmic reticulum membrane] + 0.0972622 prot_M7XLF7 [cytoplasm] + H2O [endoplasmic reticulum membrane] => diglyceride (1-18:0, 2-18:3) [endoplasmic reticulum membrane] + phosphate [endoplasmic reticulum membrane] | several | - | RHTO_04894 | -
diacylglycerol acyltransferase (1-18:0, 2-18:3, 3-16:0), endoplasmic reticulum membrane | diglyceride (1-18:0, 2-18:3) [endoplasmic reticulum membrane] + 5.83636 prot_M7WPH1 [cytoplasm] + palmitoyl-CoA [endoplasmic reticulum membrane] => triglyceride (1-18:0, 2-18:3, 3-16:0) [endoplasmic reticulum membrane] + CoA [endoplasmic reticulum membrane] | several | - | RHTO_00726 | -
TAG (1-18:0, 2-18:3, 3-16:0) transport, ER membrane-lipid particle | triglyceride (1-18:0, 2-18:3, 3-16:0) [endoplasmic reticulum membrane] => triglyceride (1-18:0, 2-18:3, 3-16:0) [lipid particle] | several | - | - | -
TAG lipase (1-18:0, 2-18:3, 3-16:0), lipid particle | triglyceride (1-18:0, 2-18:3, 3-16:0) [lipid particle] + 0.00299628 prot_M7Y014 [cytoplasm] + H2O [lipid particle] => diglyceride (1-18:0, 2-18:3) [lipid particle] + H+ [lipid particle] + palmitate [lipid particle] | several | - | RHTO_00361 | -
DAG lipase (1-18:0, 2-18:3), lipid particle | diglyceride (1-18:0, 2-18:3) [lipid particle] + 0.00299628 prot_M7Y014 [cytoplasm] + H2O [lipid particle] => linolenate [lipid particle] + H+ [lipid particle] + 1-monoglyceride (18:0) [lipid particle] | several | - | RHTO_00361 | -
diacylglycerol acyltransferase (1-18:0, 2-18:3, 3-16:0), lipid particle | diglyceride (1-18:0, 2-18:3) [lipid particle] + 11.8164 prot_M7WKS9 [cytoplasm] + palmitoyl-CoA [lipid particle] => triglyceride (1-18:0, 2-18:3, 3-16:0) [lipid particle] + CoA [lipid particle] | several | - | RHTO_01962 | -
TAG (1-18:0, 2-18:3, 3-16:0) transport, ER membrane-lipid particle (reversible) | triglyceride (1-18:0, 2-18:3, 3-16:0) [lipid particle] => triglyceride (1-18:0, 2-18:3, 3-16:0) [endoplasmic reticulum membrane] | several | - | - | -
triglyceride (1-18:0, 2-18:3, 3-16:0) [endoplasmic reticulum membrane] SLIME rxn | triglyceride (1-18:0, 2-18:3, 3-16:0) [endoplasmic reticulum membrane] => 0.27843 C18:3 chain [cytoplasm] + 0.85738 triglyceride backbone [cytoplasm] + 0.25642 C16:0 chain [cytoplasm] + 0.28448 C18:0 chain [cytoplasm] | several | - | - | -
diacylglycerol acyltransferase (1-18:0, 2-18:3, 3-18:0), lipid particle | diglyceride (1-18:0, 2-18:3) [lipid particle] + 11.8164 prot_M7WKS9 [cytoplasm] + stearoyl-CoA [lipid particle] => triglyceride (1-18:0, 2-18:3, 3-18:0) [lipid particle] + CoA [lipid particle] | several | - | RHTO_01962 | -
TAG lipase (1-18:0, 2-18:3, 3-18:0), lipid particle | triglyceride (1-18:0, 2-18:3, 3-18:0) [lipid particle] + 0.00299628 prot_M7Y014 [cytoplasm] + H2O [lipid particle] => diglyceride (1-18:0, 2-18:3) [lipid particle] + H+ [lipid particle] + stearate [lipid particle] | several | - | RHTO_00361 | -
diacylglycerol acyltransferase (1-18:0, 2-18:3, 3-18:1), lipid particle | diglyceride (1-18:0, 2-18:3) [lipid particle] + 11.8164 prot_M7WKS9 [cytoplasm] + oleoyl-CoA [lipid particle] => triglyceride (1-18:0, 2-18:3, 3-18:1) [lipid particle] + CoA [lipid particle] | several | - | RHTO_01962 | -
TAG lipase (1-18:0, 2-18:3, 3-18:1), lipid particle | triglyceride (1-18:0, 2-18:3, 3-18:1) [lipid particle] + 0.00299628 prot_M7Y014 [cytoplasm] + H2O [lipid particle] => diglyceride (1-18:0, 2-18:3) [lipid particle] + H+ [lipid particle] + oleate [lipid particle] | several | - | RHTO_00361 | -
diglyceride (1-18:0, 2-18:3) transport, ER membrane-lipid particle (reversible) | diglyceride (1-18:0, 2-18:3) [lipid particle] => diglyceride (1-18:0, 2-18:3) [endoplasmic reticulum membrane] | several | - | - | -
diacylglycerol acyltransferase (1-18:0, 2-18:3, 3-16:0), endoplasmic reticulum membrane | diglyceride (1-18:0, 2-18:3) [endoplasmic reticulum membrane] + 11.8164 prot_M7WKS9 [cytoplasm] + palmitoyl-CoA [endoplasmic reticulum membrane] => triglyceride (1-18:0, 2-18:3, 3-16:0) [endoplasmic reticulum membrane] + CoA [endoplasmic reticulum membrane] | several | - | RHTO_01962 | -
diacylglycerol acyltransferase (1-18:0, 2-18:3, 3-18:0), endoplasmic reticulum membrane | diglyceride (1-18:0, 2-18:3) [endoplasmic reticulum membrane] + 5.94908 prot_M7WPH1 [cytoplasm] + stearoyl-CoA [endoplasmic reticulum membrane] => triglyceride (1-18:0, 2-18:3, 3-18:0) [endoplasmic reticulum membrane] + CoA [endoplasmic reticulum membrane] | several | - | RHTO_00726 | -
TAG (1-18:0, 2-18:3, 3-18:0) transport, ER membrane-lipid particle | triglyceride (1-18:0, 2-18:3, 3-18:0) [endoplasmic reticulum membrane] => triglyceride (1-18:0, 2-18:3, 3-18:0) [lipid particle] | several | - | - | -
TAG (1-18:0, 2-18:3, 3-18:0) transport, ER membrane-lipid particle (reversible) | triglyceride (1-18:0, 2-18:3, 3-18:0) [lipid particle] => triglyceride (1-18:0, 2-18:3, 3-18:0) [endoplasmic reticulum membrane] | several | - | - | -
triglyceride (1-18:0, 2-18:3, 3-18:0) [endoplasmic reticulum membrane] SLIME rxn | triglyceride (1-18:0, 2-18:3, 3-18:0) [endoplasmic reticulum membrane] => 0.27843 C18:3 chain [cytoplasm] + 0.88544 triglyceride backbone [cytoplasm] + 0.56896 C18:0 chain [cytoplasm] | several | - | - | -
diacylglycerol acyltransferase (1-18:0, 2-18:3, 3-18:0), endoplasmic reticulum membrane | diglyceride (1-18:0, 2-18:3) [endoplasmic reticulum membrane] + 11.8164 prot_M7WKS9 [cytoplasm] + stearoyl-CoA [endoplasmic reticulum membrane] => triglyceride (1-18:0, 2-18:3, 3-18:0) [endoplasmic reticulum membrane] + CoA [endoplasmic reticulum membrane] | several | - | RHTO_01962 | -
diacylglycerol acyltransferase (1-18:0, 2-18:3, 3-18:1), endoplasmic reticulum membrane | diglyceride (1-18:0, 2-18:3) [endoplasmic reticulum membrane] + 6.0439 prot_M7WPH1 [cytoplasm] + oleoyl-CoA [endoplasmic reticulum membrane] => triglyceride (1-18:0, 2-18:3, 3-18:1) [endoplasmic reticulum membrane] + CoA [endoplasmic reticulum membrane] | several | - | RHTO_00726 | -
TAG (1-18:0, 2-18:3, 3-18:1) transport, ER membrane-lipid particle | triglyceride (1-18:0, 2-18:3, 3-18:1) [endoplasmic reticulum membrane] => triglyceride (1-18:0, 2-18:3, 3-18:1) [lipid particle] | several | - | - | -
TAG (1-18:0, 2-18:3, 3-18:1) transport, ER membrane-lipid particle (reversible) | triglyceride (1-18:0, 2-18:3, 3-18:1) [lipid particle] => triglyceride (1-18:0, 2-18:3, 3-18:1) [endoplasmic reticulum membrane] | several | - | - | -
triglyceride (1-18:0, 2-18:3, 3-18:1) [endoplasmic reticulum membrane] SLIME rxn | triglyceride (1-18:0, 2-18:3, 3-18:1) [endoplasmic reticulum membrane] => 0.27843 C18:3 chain [cytoplasm] + 0.88342 triglyceride backbone [cytoplasm] + 0.28448 C18:0 chain [cytoplasm] + 0.28246 C18:1 chain [cytoplasm] | several | - | - | -
diacylglycerol acyltransferase (1-18:0, 2-18:3, 3-18:1), endoplasmic reticulum membrane | diglyceride (1-18:0, 2-18:3) [endoplasmic reticulum membrane] + 11.8164 prot_M7WKS9 [cytoplasm] + oleoyl-CoA [endoplasmic reticulum membrane] => triglyceride (1-18:0, 2-18:3, 3-18:1) [endoplasmic reticulum membrane] + CoA [endoplasmic reticulum membrane] | several | - | RHTO_01962 | -
ethanolaminephosphotransferase (1-18:0, 2-18:3), endoplasmic reticulum membrane | diglyceride (1-18:0, 2-18:3) [endoplasmic reticulum membrane] + 34.455 prot_M7X3I0 [cytoplasm] + CDP-ethanolamine [endoplasmic reticulum membrane] => phosphatidylethanolamine (1-18:0, 2-18:3) [endoplasmic reticulum membrane] + H+ [endoplasmic reticulum membrane] + CMP [endoplasmic reticulum membrane] | several | - | RHTO_06571 | -
PE methyltransferase (1-18:0, 2-18:3), endoplasmic reticulum membrane | phosphatidylethanolamine (1-18:0, 2-18:3) [endoplasmic reticulum membrane] + 0.0306568 prot_M7WQ32 [cytoplasm] + S-adenosyl-L-methionine [endoplasmic reticulum membrane] => phosphatidyl-N-methylethanolamine (1-18:0, 2-18:3) [endoplasmic reticulum membrane] + H+ [endoplasmic reticulum membrane] + S-adenosyl-L-homocysteine [endoplasmic reticulum membrane] | several | - | RHTO_03783 | -
phosphatidyl-N-methylethanolamine methyltransferase (1-18:0, 2-18:3), endoplasmic reticulum membrane | phosphatidyl-N-methylethanolamine (1-18:0, 2-18:3) [endoplasmic reticulum membrane] + 0.0306568 prot_M7WQ32 [cytoplasm] + S-adenosyl-L-methionine [endoplasmic reticulum membrane] => phosphatidyl-N,N-dimethylethanolamine (1-18:0, 2-18:3) [endoplasmic reticulum membrane] + H+ [endoplasmic reticulum membrane] + S-adenosyl-L-homocysteine [endoplasmic reticulum membrane] | several | - | RHTO_03783 | -
phosphatidyl-N,N-dimethylethanolamine methyltransferase (1-18:0, 2-18:3), endoplasmic reticulum membrane | phosphatidyl-N,N-dimethylethanolamine (1-18:0, 2-18:3) [endoplasmic reticulum membrane] + 0.0306568 prot_M7WQ32 [cytoplasm] + S-adenosyl-L-methionine [endoplasmic reticulum membrane] => phosphatidylcholine (1-18:0, 2-18:3) [endoplasmic reticulum membrane] + H+ [endoplasmic reticulum membrane] + S-adenosyl-L-homocysteine [endoplasmic reticulum membrane] | several | - | RHTO_03783 | -
PC phospholipase B (1-18:0, 2-18:3), endoplasmic reticulum membrane | phosphatidylcholine (1-18:0, 2-18:3) [endoplasmic reticulum membrane] + 0.0259913 prot_M7WP06 [cytoplasm] + H2O [endoplasmic reticulum membrane] => linolenate [endoplasmic reticulum membrane] + H+ [endoplasmic reticulum membrane] + 1-acylglycerophosphocholine (18:0) [endoplasmic reticulum membrane] | several | - | RHTO_01001 | -
1-acylglycerophosphocholine (18:0) transport, ER membrane-lipid particle | 1-acylglycerophosphocholine (18:0) [endoplasmic reticulum membrane] => 1-acylglycerophosphocholine (18:0) [lipid particle] | several | - | - | -
1-acylglycerophosphocholine (18:0) transport, ER membrane-lipid particle (reversible) | 1-acylglycerophosphocholine (18:0) [lipid particle] => 1-acylglycerophosphocholine (18:0) [endoplasmic reticulum membrane] | several | - | - | -
LPC phospholipase B (18:0), endoplasmic reticulum membrane | 0.0259913 prot_M7WP06 [cytoplasm] + H2O [endoplasmic reticulum membrane] + 1-acylglycerophosphocholine (18:0) [endoplasmic reticulum membrane] => H+ [endoplasmic reticulum membrane] + stearate [endoplasmic reticulum membrane] + sn-glycero-3-phosphocholine [endoplasmic reticulum membrane] | several | - | RHTO_01001 | -
stearate transport, cytoplasm-ER membrane (reversible) | stearate [endoplasmic reticulum membrane] => stearate [cytoplasm] | several | - | - | -
octadecanoate (n-C18:0) transport | stearate [cytoplasm] => stearate [peroxisome] | several | - | - | -
octadecanoate (n-C18:0) transport (reversible) | stearate [peroxisome] => stearate [cytoplasm] | several | - | - | -
octadecanoate (n-C18:0) transport (reversible) | stearate [cytoplasm] => stearate [extracellular] | several | - | - | -
octadecanoate (n-C18:0) transport | stearate [extracellular] => stearate [cytoplasm] | several | - | - | -
stearate transport, cytoplasm-ER membrane | stearate [cytoplasm] => stearate [endoplasmic reticulum membrane] | several | - | - | -
octadecanoate (n-C18:0) transport, cytoplasm-lipid particle | stearate [cytoplasm] => stearate [lipid particle] | several | - | - | -
octadecanoate (n-C18:0) transport, cytoplasm-lipid particle (reversible) | stearate [lipid particle] => stearate [cytoplasm] | several | - | - | -
stearate transport, cell envelope-cytoplasm (reversible) | stearate [cytoplasm] => stearate [cell envelope] | several | - | - | -
stearate transport, cell envelope-cytoplasm | stearate [cell envelope] => stearate [cytoplasm] | several | - | - | -
stearate transport, mitochondrial membrane-cytoplasm (reversible) | stearate [cytoplasm] => stearate [mitochondrial membrane] | several | - | - | -
stearate transport, mitochondrial membrane-cytoplasm | stearate [mitochondrial membrane] => stearate [cytoplasm] | several | - | - | -
PC (1-18:0, 2-18:1) diacylglycerol (1-16:0, 2-18:1) acyltransferase, endoplasmic reticulum membrane (reversible) | 1.17419 prot_M7WT53 [cytoplasm] + triglyceride (1-16:0, 2-18:1, 3-18:1) [endoplasmic reticulum membrane] + 1-acylglycerophosphocholine (18:0) [endoplasmic reticulum membrane] => diglyceride (1-16:0, 2-18:1) [endoplasmic reticulum membrane] + phosphatidylcholine (1-18:0, 2-18:1) [endoplasmic reticulum membrane] | several | - | RHTO_01945 | -
DAG kinase (1-16:0, 2-18:1), endoplasmic reticulum membrane | 0.634393 prot_M7X0S9 [cytoplasm] + diglyceride (1-16:0, 2-18:1) [endoplasmic reticulum membrane] + CTP [endoplasmic reticulum membrane] => H+ [endoplasmic reticulum membrane] + phosphatidate (1-16:0, 2-18:1) [endoplasmic reticulum membrane] + CDP [endoplasmic reticulum membrane] | several | - | RHTO_06970 | -
phosphatidate (1-16:0, 2-18:1) transport, ER membrane-Golgi membrane | phosphatidate (1-16:0, 2-18:1) [endoplasmic reticulum membrane] => phosphatidate (1-16:0, 2-18:1) [Golgi membrane] | several | - | - | -
phosphatidate (1-16:0, 2-18:1) transport, ER membrane-Golgi membrane (reversible) | phosphatidate (1-16:0, 2-18:1) [Golgi membrane] => phosphatidate (1-16:0, 2-18:1) [endoplasmic reticulum membrane] | several | - | - | -
phosphatidate (1-16:0, 2-18:1) transport, ER membrane-vacuolar membrane | phosphatidate (1-16:0, 2-18:1) [endoplasmic reticulum membrane] => phosphatidate (1-16:0, 2-18:1) [vacuolar membrane] | several | - | - | -
PA phosphatase (1-16:0, 2-18:1), vacuolar membrane | 0.497509 prot_M7XF47 [cytoplasm] + H2O [vacuolar membrane] + phosphatidate (1-16:0, 2-18:1) [vacuolar membrane] => phosphate [vacuolar membrane] + diglyceride (1-16:0, 2-18:1) [vacuolar membrane] | several | - | RHTO_05653 | -
diglyceride (1-16:0, 2-18:1) transport, ER membrane-vacuolar membrane (reversible) | diglyceride (1-16:0, 2-18:1) [vacuolar membrane] => diglyceride (1-16:0, 2-18:1) [endoplasmic reticulum membrane] | several | - | - | -
diacylglycerol acyltransferase (1-16:0, 2-18:1, 3-16:0), endoplasmic reticulum membrane | 5.83636 prot_M7WPH1 [cytoplasm] + palmitoyl-CoA [endoplasmic reticulum membrane] + diglyceride (1-16:0, 2-18:1) [endoplasmic reticulum membrane] => CoA [endoplasmic reticulum membrane] + triglyceride (1-16:0, 2-18:1, 3-16:0) [endoplasmic reticulum membrane] | several | - | RHTO_00726 | -
TAG (1-16:0, 2-18:1, 3-16:0) transport, ER membrane-lipid particle | triglyceride (1-16:0, 2-18:1, 3-16:0) [endoplasmic reticulum membrane] => triglyceride (1-16:0, 2-18:1, 3-16:0) [lipid particle] | several | - | - | -
TAG lipase (1-16:0, 2-18:1, 3-16:0), lipid particle | 0.00299628 prot_M7Y014 [cytoplasm] + triglyceride (1-16:0, 2-18:1, 3-16:0) [lipid particle] + H2O [lipid particle] => H+ [lipid particle] + palmitate [lipid particle] + diglyceride (1-16:0, 2-18:1) [lipid particle] | several | - | RHTO_00361 | -
diacylglycerol acyltransferase (1-16:0, 2-18:1, 3-16:0), lipid particle | 11.8164 prot_M7WKS9 [cytoplasm] + palmitoyl-CoA [lipid particle] + diglyceride (1-16:0, 2-18:1) [lipid particle] => CoA [lipid particle] + triglyceride (1-16:0, 2-18:1, 3-16:0) [lipid particle] | several | - | RHTO_01962 | -
TAG (1-16:0, 2-18:1, 3-16:0) transport, ER membrane-lipid particle (reversible) | triglyceride (1-16:0, 2-18:1, 3-16:0) [lipid particle] => triglyceride (1-16:0, 2-18:1, 3-16:0) [endoplasmic reticulum membrane] | several | - | - | -
triglyceride (1-16:0, 2-18:1, 3-16:0) [endoplasmic reticulum membrane] SLIME rxn | triglyceride (1-16:0, 2-18:1, 3-16:0) [endoplasmic reticulum membrane] => 0.83335 triglyceride backbone [cytoplasm] + 0.51284 C16:0 chain [cytoplasm] + 0.28246 C18:1 chain [cytoplasm] | several | - | - | -
diacylglycerol acyltransferase (1-16:0, 2-18:1, 3-18:0), lipid particle | 11.8164 prot_M7WKS9 [cytoplasm] + stearoyl-CoA [lipid particle] + diglyceride (1-16:0, 2-18:1) [lipid particle] => CoA [lipid particle] + triglyceride (1-16:0, 2-18:1, 3-18:0) [lipid particle] | several | - | RHTO_01962 | -
TAG lipase (1-16:0, 2-18:1, 3-18:0), lipid particle | 0.00299628 prot_M7Y014 [cytoplasm] + triglyceride (1-16:0, 2-18:1, 3-18:0) [lipid particle] + H2O [lipid particle] => H+ [lipid particle] + stearate [lipid particle] + diglyceride (1-16:0, 2-18:1) [lipid particle] | several | - | RHTO_00361 | -
diacylglycerol acyltransferase (1-16:0, 2-18:1, 3-18:1), lipid particle | 11.8164 prot_M7WKS9 [cytoplasm] + oleoyl-CoA [lipid particle] + diglyceride (1-16:0, 2-18:1) [lipid particle] => CoA [lipid particle] + triglyceride (1-16:0, 2-18:1, 3-18:1) [lipid particle] | several | - | RHTO_01962 | -
TAG lipase (1-16:0, 2-18:1, 3-18:1), lipid particle | 0.00299628 prot_M7Y014 [cytoplasm] + triglyceride (1-16:0, 2-18:1, 3-18:1) [lipid particle] + H2O [lipid particle] => H+ [lipid particle] + oleate [lipid particle] + diglyceride (1-16:0, 2-18:1) [lipid particle] | several | - | RHTO_00361 | -
DAG lipase (1-16:0, 2-18:1), lipid particle | 0.00299628 prot_M7Y014 [cytoplasm] + diglyceride (1-16:0, 2-18:1) [lipid particle] + H2O [lipid particle] => H+ [lipid particle] + oleate [lipid particle] + 1-monoglyceride (16:0) [lipid particle] | several | - | RHTO_00361 | -
diglyceride (1-16:0, 2-18:1) transport, ER membrane-lipid particle (reversible) | diglyceride (1-16:0, 2-18:1) [lipid particle] => diglyceride (1-16:0, 2-18:1) [endoplasmic reticulum membrane] | several | - | - | -
diacylglycerol acyltransferase (1-16:0, 2-18:1, 3-16:0), endoplasmic reticulum membrane | 11.8164 prot_M7WKS9 [cytoplasm] + palmitoyl-CoA [endoplasmic reticulum membrane] + diglyceride (1-16:0, 2-18:1) [endoplasmic reticulum membrane] => CoA [endoplasmic reticulum membrane] + triglyceride (1-16:0, 2-18:1, 3-16:0) [endoplasmic reticulum membrane] | several | - | RHTO_01962 | -
diacylglycerol acyltransferase (1-16:0, 2-18:1, 3-18:0), endoplasmic reticulum membrane | 5.94908 prot_M7WPH1 [cytoplasm] + stearoyl-CoA [endoplasmic reticulum membrane] + diglyceride (1-16:0, 2-18:1) [endoplasmic reticulum membrane] => CoA [endoplasmic reticulum membrane] + triglyceride (1-16:0, 2-18:1, 3-18:0) [endoplasmic reticulum membrane] | several | - | RHTO_00726 | -
TAG (1-16:0, 2-18:1, 3-18:0) transport, ER membrane-lipid particle | triglyceride (1-16:0, 2-18:1, 3-18:0) [endoplasmic reticulum membrane] => triglyceride (1-16:0, 2-18:1, 3-18:0) [lipid particle] | several | - | - | -
TAG (1-16:0, 2-18:1, 3-18:0) transport, ER membrane-lipid particle (reversible) | triglyceride (1-16:0, 2-18:1, 3-18:0) [lipid particle] => triglyceride (1-16:0, 2-18:1, 3-18:0) [endoplasmic reticulum membrane] | several | - | - | -
triglyceride (1-16:0, 2-18:1, 3-18:0) [endoplasmic reticulum membrane] SLIME rxn | triglyceride (1-16:0, 2-18:1, 3-18:0) [endoplasmic reticulum membrane] => 0.86141 triglyceride backbone [cytoplasm] + 0.25642 C16:0 chain [cytoplasm] + 0.28448 C18:0 chain [cytoplasm] + 0.28246 C18:1 chain [cytoplasm] | several | - | - | -

Subsystem: Transport